Glycerophospholipid metabolism in Campylobacter jejuni subsp jejuni LMG 23223
Subsystem of AGORA2 Campylobacter jejuni subsp jejuni LMG 23223, a genome-scale metabolic model of Campylobacter jejuni subsp jejuni LMG 23223, version 2.01. It holds 135 reactions and 35 genes.

- 14-methyl-hexa-decanoyl-ACP + CoA <-> acyl carrier protein + fa12coa,Anteiso-C17:0 CoA Anteisoheptadecanoyl-CoA in the cytosol. 14-methyl-hexa-decanoyl-ACP[acyl-carrier-protein] transferase (EC 2.3.1.180), encoded by WP_002851630.1 or CJE104_RS07930. MetaNetX MNXR53361.
- 2-methylbutanoyl-CoA(4-) + acyl carrier protein <-> 2-methylbutanoyl-ACP,2-methylbutyryl-ACP + CoA in the cytosol. 2-methylbutanoyl-CoA[acyl-carrier-protein] transferase (EC 2.3.1.180), encoded by WP_002851630.1 or CJE104_RS07930. MetaNetX MNXR53357.
- 12-methyl-tetra-decanoyl-ACP + CoA <-> acyl carrier protein + fa4coa,Anteiso-C15:0 CoA Anteisopentadecanoyl-CoA in the cytosol. 12-methyl-tetra-decanoyl-ACP[acyl-carrier-protein] transferase (EC 2.3.1.180), encoded by WP_002851630.1 or CJE104_RS07930. MetaNetX MNXR53360.
- acyl carrier protein + isobutyryl-CoA(4-) <-> 2-methylpropionyl-ACP,isobutyryl-ACP + CoA in the cytosol. 2-methylpropionyl-CoA[acyl-carrier-protein] transferase (EC 2.3.1.180), encoded by WP_002851630.1 or CJE104_RS07930. MetaNetX MNXR53359.
- 14-methyl-pentadecanoyl-ACP + CoA <-> acyl carrier protein + fa6coa,Iso-C16:0 CoA Isohexadecanoyl-CoA in the cytosol. 14-methyl-pentadecanoyl-ACP[acyl-carrier-protein] transferase (EC 2.3.1.180), encoded by CJE104_RS07930 or WP_002851630.1. MetaNetX MNXR53365.
- 15-methyl-hexa-decanoyl-ACP + CoA <-> acyl carrier protein + fa11coa, Iso-C17:0 CoA Isoheptadecanoyl-CoA in the cytosol. 15-methyl-hexa-decanoyl-ACP[acyl-carrier-protein] transferase (EC 2.3.1.180), encoded by WP_002851630.1 or CJE104_RS07930. MetaNetX MNXR53363.
- 13-methyl-tetra-decanoyl-ACP + CoA <-> acyl carrier protein + fa3coa,Iso-C15:0 CoA Isopentadecanoyl-CoA in the cytosol. 13-methyl-tetra-decanoyl-ACP[acyl-carrier-protein] transferase (EC 2.3.1.180), encoded by CJE104_RS07930 or WP_002851630.1. MetaNetX MNXR53362.
- 12-methyl-tridecanoyl-ACP + CoA <-> acyl carrier protein + fa1coa,Iso-C14:0 CoA Isotetradecanoyl-CoA in the cytosol. 12-methyl-tridecanoyl-ACP[acyl-carrier-protein] transferase (EC 2.3.1.180), encoded by CJE104_RS07930 or WP_002851630.1. MetaNetX MNXR53364.
- acyl carrier protein + Isovaleryl-CoA <-> 3-methylbutanoyl-ACP,isovaleryl-ACP + CoA in the cytosol. 3-methylbutanoyl-CoA[acyl-carrier-protein] transferase (EC 2.3.1.180), encoded by CJE104_RS07930 or WP_002851630.1. MetaNetX MNXR53358.
- acyl carrier protein + Malonyl-CoA -> CoA + Malonyl-[acyl-carrier protein] in the cytosol. Malonyl CoAacyl carrier protein S malonyltransferase, encoded by WP_002851630.1 or CJE104_RS07930.
- CoA + Palmitoyl-ACP (n-C16:0ACP) <-> acyl carrier protein + Palmitoyl-CoA (n-C16:0CoA) in the cytosol. hexadecanoyl-ACP[acyl-carrier-protein] transferase (EC 2.3.1.180), encoded by CJE104_RS07930 or WP_002851630.1. MetaNetX MNXR78083.
- CoA + Octadecanoyl-ACP (n-C18:0ACP) <-> acyl carrier protein + Stearoyl-CoA (n-C18:0CoA) in the cytosol. stearyl-ACP[acyl-carrier-protein] transferase (EC 2.3.1.180), encoded by CJE104_RS07930 or WP_002851630.1. MetaNetX MNXR53368.
- CoA + Myristoyl-ACP (n-C14:0ACP) <-> acyl carrier protein + Tetradecanoyl-CoA (n-C14:0CoA) in the cytosol. tetradecanoyl-ACP[acyl-carrier-protein] transferase (EC 2.3.1.180), encoded by WP_002851630.1 or CJE104_RS07930. MetaNetX MNXR53366.
- 1-tetradecanoyl-sn-glycerol 3-phosphate + Tetradecanoyl-CoA (n-C14:0CoA) -> CoA + 1,2-ditetradecanoyl-sn-glycerol 3-phosphate in the cytosol. myristoyl-1-acylglycerol-3-phosphate O-acyltransferase (EC 2.3.1.51), encoded by WP_002872634.1 or CJE104_RS04215. MetaNetX MNXR94333.
- CTP + H+ + 1,2-ditetradecanoyl-sn-glycerol 3-phosphate -> CDP-1,2-ditetradecanoylglycerol + Diphosphate in the cytosol. CDP-diacylglycerol synthetase (n-C14:0) (EC 2.7.7.41), encoded by CJE104_RS03900 or WP_002869557.1. MetaNetX MNXR82152.
- CDP-1,2-ditetradecanoylglycerol + Glycerol 3-phosphate -> CMP + H+ + Phosphatidylglycerophosphate (ditetradecanoyl, n-C14:0) in the cytosol. Phosphatidylglycerol synthase (n-C14:0) (EC 2.7.8.5), encoded by CJE104_RS05175 or WP_002872523.1. MetaNetX MNXR69693.
- H2O + Phosphatidylglycerophosphate (ditetradecanoyl, n-C14:0) -> Phosphatidylglycerol (ditetradecanoyl, n-C14:0) + phosphate in the cytosol. phosphatidylglycerol phosphate phosphatase (n-C14:0) (EC 3.1.3.27), encoded by WP_002858951.1 or CJE104_RS02775. MetaNetX MNXR94243.
- CDP-1,2-ditetradecanoylglycerol + L-serine -> CMP + H+ + phosphatidylserine (ditetradecanoyl, n-C14:0) in the cytosol. Phosphatidylserine syntase (n-C14:0) (EC 2.7.8.8), encoded by CJE104_RS08250 or WP_002859122.1. MetaNetX MNXR69813.
- H+ + phosphatidylserine (ditetradecanoyl, n-C14:0) -> CO2 + phosphatidylethanolamine (ditetradecanoyl, n-C14:0) in the cytosol. Phosphatidylserine decarboxylase (n-C14:0) (EC 4.1.1.65), encoded by WP_002872849.1 or WP_002872218.1 or CJE104_RS02300. MetaNetX MNXR69802.
- 1-octadecanoyl-sn-glycerol 3-phosphate + Stearoyl-CoA (n-C18:0CoA) -> CoA + 1,2-dioctadecanoyl-sn-glycerol 3-phosphate in the cytosol. stearoyl-1-acylglycerol-3-phosphate O-acyltransferase (EC 2.3.1.51), encoded by CJE104_RS04215 or WP_002872634.1. MetaNetX MNXR94334.
- CTP + H+ + 1,2-dioctadecanoyl-sn-glycerol 3-phosphate -> CDP-1,2-dioctadecanoylglycerol + Diphosphate in the cytosol. CDP-diacylglycerol synthetase (n-C18:0) (EC 2.7.7.41), encoded by CJE104_RS03900 or WP_002869557.1. MetaNetX MNXR82154.
- CDP-1,2-dioctadecanoylglycerol + Glycerol 3-phosphate -> CMP + H+ + Phosphatidylglycerophosphate (dioctadecanoyl, n-C18:0) in the cytosol. Phosphatidylglycerol synthase (n-C18:0) (EC 2.7.8.5), encoded by CJE104_RS05175 or WP_002872523.1. MetaNetX MNXR69698.
- H2O + Phosphatidylglycerophosphate (dioctadecanoyl, n-C18:0) -> Phosphatidylglycerol (dioctadecanoyl, n-C18:0) + phosphate in the cytosol. phosphatidylglycerol phosphate phosphatase (n-C18:0) (EC 3.1.3.27), encoded by CJE104_RS02775 or WP_002858951.1. MetaNetX MNXR69686.
- 2 Phosphatidylglycerol (dioctadecanoyl, n-C18:0) <-> cardiolipin (tetraoctadecanoyl, n-C18:0) + Glycerol in the cytosol. stearoyl-cardiolipin synthase (EC 2.7.8.-), no gene assigned. MetaNetX MNXR80555.
- 2 Phosphatidylglycerol (14-methyl-hexadecanoyl, anteiso-C17) <-> cardiolipin (14-methyl-hexadecanoyl, anteiso-C17) + Glycerol in the cytosol. anteisoheptadecanoyl-cardiolipin synthase (EC 2.7.8.-), no gene assigned. MetaNetX MNXR80557.
- 2 Phosphatidylglycerol (15-methyl-hexadecanoyl, iso-C17) <-> cardiolipin (15-methyl-hexadecanoyl, iso-C17) + Glycerol in the cytosol. isoheptadecanoyl-cardiolipin synthase (EC 2.7.8.-), no gene assigned. MetaNetX MNXR80556.
- CDP-1,2-dioctadecanoylglycerol + L-serine -> CMP + H+ + phosphatidylserine (dioctadecanoyl, n-C18:0) in the cytosol. Phosphatidylserine syntase (n-C18:0) (EC 2.7.8.8), encoded by WP_002859122.1 or CJE104_RS08250. MetaNetX MNXR69817.
- H+ + phosphatidylserine (dioctadecanoyl, n-C18:0) -> CO2 + phosphatidylethanolamine (dioctadecanoyl, n-C18:0) in the cytosol. Phosphatidylserine decarboxylase (n-C18:0) (EC 4.1.1.65), encoded by CJE104_RS02300 or WP_002872218.1 or WP_002872849.1. MetaNetX MNXR69806.
- 1-hexadecanoyl-sn-glycerol 3-phosphate + Palmitoyl-CoA (n-C16:0CoA) -> CoA + 1,2-dihexadecanoyl-sn-glycerol 3-phosphate in the cytosol. palmitoyl-1-acylglycerol-3-phosphate O-acyltransferase (EC 2.3.1.51), encoded by CJE104_RS04215 or WP_002872634.1. MetaNetX MNXR94332.
- CTP + H+ + 1,2-dihexadecanoyl-sn-glycerol 3-phosphate -> CDP-1,2-dihexadecanoylglycerol + Diphosphate in the cytosol. CDP-diacylglycerol synthetase (n-C16:0) (EC 2.7.7.41), encoded by WP_002869557.1 or CJE104_RS03900. MetaNetX MNXR82153.
- CDP-1,2-dihexadecanoylglycerol + Glycerol 3-phosphate -> CMP + H+ + Phosphatidylglycerophosphate (dihexadecanoyl, n-C16:0) in the cytosol. Phosphatidylglycerol synthase (n-C16:0) (EC 2.7.8.5), encoded by WP_002872523.1 or CJE104_RS05175. MetaNetX MNXR69695.
- H2O + Phosphatidylglycerophosphate (dihexadecanoyl, n-C16:0) -> Phosphatidylglycerol (dihexadecanoyl, n-C16:0) + phosphate in the cytosol. phosphatidylglycerol phosphate phosphatase (n-C16:0) (EC 3.1.3.27), encoded by CJE104_RS02775 or WP_002858951.1. MetaNetX MNXR69683.
- CDP-1,2-dihexadecanoylglycerol + L-serine -> CMP + H+ + phosphatidylserine (dihexadecanoyl, n-C16:0) in the cytosol. Phosphatidylserine syntase (n-C16:0) (EC 2.7.8.8), encoded by CJE104_RS08250 or WP_002859122.1. MetaNetX MNXR69815.
- H+ + phosphatidylserine (dihexadecanoyl, n-C16:0) -> CO2 + phosphatidylethanolamine (dihexadecanoyl, n-C16:0) in the cytosol. Phosphatidylserine decarboxylase (n-C16:0) (EC 4.1.1.65), encoded by WP_002872218.1 or WP_002872849.1 or CJE104_RS02300. MetaNetX MNXR69804.
- 1-isotetradecanoyl-sn-glycerol 3-phosphate (12-methyl-tridecanoyl, iso-C14) + fa1coa,Iso-C14:0 CoA Isotetradecanoyl-CoA -> CoA + H+ + 1,2-diisotetradecanoyl-sn-glycerol 3-phosphate (12-methyl-tridecanoyl, iso-C14) in the cytosol. isotetradecanoyl-1-acylglycerol-3-phosphate O-acyltransferase (EC 2.3.1.51), encoded by WP_002872634.1 or CJE104_RS04215. MetaNetX MNXR28673.
- CTP + H+ + 1,2-diisotetradecanoyl-sn-glycerol 3-phosphate (12-methyl-tridecanoyl, iso-C14) -> CDP-1,2-diisotetradecanoylglycerol (12-methyl-tridecanoyl, iso-C14) + Diphosphate in the cytosol. isotetradecanoyl-phosphatidate cytidylyltransferase (EC 2.7.7.41), encoded by CJE104_RS03900 or WP_002869557.1. MetaNetX MNXR80503.
- CDP-1,2-diisotetradecanoylglycerol (12-methyl-tridecanoyl, iso-C14) + Glycerol 3-phosphate -> CMP + H+ + Phosphatidylglycerophosphate (12-methyltridecanoyl, iso-C14) in the cytosol. isotetradecanoyl-CDPdiacylglycerolsn-glycerol-3-phosphate 3-phosphatidyltransferase (EC 2.7.8.5), encoded by CJE104_RS05175 or WP_002872523.1. MetaNetX MNXR28718.
- H2O + Phosphatidylglycerophosphate (12-methyltridecanoyl, iso-C14) -> Phosphatidylglycerol (12-methyltridecanoyl, iso-C14) + phosphate in the cytosol. isotetradecanoyl-Phosphatidylglycerophosphate phosphohydrolase (EC 3.1.3.27), encoded by CJE104_RS02775 or WP_002858951.1. MetaNetX MNXR28724.
- CDP-1,2-diisotetradecanoylglycerol (12-methyl-tridecanoyl, iso-C14) + L-serine -> CMP + H+ + Phosphatidylserine (12-methyl-tridecanoyl, iso-C14) in the cytosol. isotetradecanoyl-CDPdiacylglycerol-serine O-phosphatidyltransferase (EC 2.7.8.8), encoded by WP_002859122.1 or CJE104_RS08250. MetaNetX MNXR28685.
- H+ + Phosphatidylserine (12-methyl-tridecanoyl, iso-C14) -> CO2 + Phosphatidylethanolamine (12-methyl-tridecanoyl, iso-C14) in the cytosol. isotetradecanoyl-phosphatidylserine decarboxylase (EC 4.1.1.65), encoded by CJE104_RS02300 or WP_002872849.1 or WP_002872218.1. MetaNetX MNXR28691.
- Glycerol 3-phosphate + H+ + fa1coa,Iso-C14:0 CoA Isotetradecanoyl-CoA -> 1-isotetradecanoyl-sn-glycerol 3-phosphate (12-methyl-tridecanoyl, iso-C14) + CoA in the cytosol. isotetradecanoyl-glycerol-3-phosphate O-acyltransferase (EC 2.3.1.15), encoded by WP_002854681.1 or (CJE104_RS06200 and CJE104_RS06070). MetaNetX MNXR28664.
- 1-isopentadecanoyl-sn-glycerol 3-phosphate (13-methyl-tetradecanoyl, iso-C15) + fa3coa,Iso-C15:0 CoA Isopentadecanoyl-CoA -> CoA + H+ + 1,2-diisopentadecanoyl-sn-glycerol 3-phosphate (13-methyl-tetradecanoyl, iso-C15) in the cytosol. isopentadecanoyl-1-acylglycerol-3-phosphate O-acyltransferase (EC 2.3.1.51), encoded by CJE104_RS04215 or WP_002872634.1. MetaNetX MNXR28674.
- CTP + H+ + 1,2-diisopentadecanoyl-sn-glycerol 3-phosphate (13-methyl-tetradecanoyl, iso-C15) -> CDP-1,2-diisopentadecanoylglycerol (13-methyl-tetradecanoyl, iso-C15) + Diphosphate in the cytosol. isopentadecanoyl-phosphatidate cytidylyltransferase (EC 2.7.7.41), encoded by CJE104_RS03900 or WP_002869557.1. MetaNetX MNXR80504.
- CDP-1,2-diisopentadecanoylglycerol (13-methyl-tetradecanoyl, iso-C15) + Glycerol 3-phosphate -> CMP + H+ + Phosphatidylglycerophosphate (13-methyltetradecanoyl, iso-C15) in the cytosol. isopentadecanoyl-CDPdiacylglycerolsn-glycerol-3-phosphate 3-phosphatidyltransferase (EC 2.7.8.5), encoded by WP_002872523.1 or CJE104_RS05175. MetaNetX MNXR28719.
- H2O + Phosphatidylglycerophosphate (13-methyltetradecanoyl, iso-C15) -> Phosphatidylglycerol (13-methyltetradecanoyl, iso-C15) + phosphate in the cytosol. isopentadecanoyl-Phosphatidylglycerophosphate phosphohydrolase (EC 3.1.3.27), encoded by WP_002858951.1 or CJE104_RS02775. MetaNetX MNXR28725.
- CDP-1,2-diisopentadecanoylglycerol (13-methyl-tetradecanoyl, iso-C15) + L-serine -> CMP + H+ + Phosphatidylserine (13-methyl-tetradecanoyl, iso-C15) in the cytosol. isopentadecanoyl-CDPdiacylglycerol-serine O-phosphatidyltransferase (EC 2.7.8.8), encoded by WP_002859122.1 or CJE104_RS08250. MetaNetX MNXR28686.
- H+ + Phosphatidylserine (13-methyl-tetradecanoyl, iso-C15) -> CO2 + Phosphatidylethanolamine (13-methyl-tetradecanoyl, iso-C15) in the cytosol. isopentadecanoyl-phosphatidylserine decarboxylase (EC 4.1.1.65), encoded by WP_002872849.1 or WP_002872218.1 or CJE104_RS02300. MetaNetX MNXR28692.
- Glycerol 3-phosphate + H+ + fa3coa,Iso-C15:0 CoA Isopentadecanoyl-CoA -> 1-isopentadecanoyl-sn-glycerol 3-phosphate (13-methyl-tetradecanoyl, iso-C15) + CoA in the cytosol. isopentadecanoyl-glycerol-3-phosphate O-acyltransferase (EC 2.3.1.15), encoded by WP_002854681.1 or (CJE104_RS06070 and CJE104_RS06200). MetaNetX MNXR28665.
- 1-isoheptadecanoyl-sn-glycerol 3-phosphate (15-methyl-hexadecanoyl, iso-C17) + fa11coa, Iso-C17:0 CoA Isoheptadecanoyl-CoA -> CoA + 1,2-diisoheptadecanoyl-sn-glycerol 3-phosphate (15-methyl-hexadecanoyl, iso-C17) in the cytosol. isoheptadecanoyl-1-acylglycerol-3-phosphate O-acyltransferase (EC 2.3.1.51), encoded by WP_002872634.1 or CJE104_RS04215. MetaNetX MNXR28672.
- CTP + H+ + 1,2-diisoheptadecanoyl-sn-glycerol 3-phosphate (15-methyl-hexadecanoyl, iso-C17) -> CDP-1,2-diisoheptadecanoylglycerol (15-methyl-hexadecanoyl, iso-C17) + Diphosphate in the cytosol. isoheptadecanoyl-phosphatidate cytidylyltransferase (EC 2.7.7.41), encoded by WP_002869557.1 or CJE104_RS03900. MetaNetX MNXR80501.
- CDP-1,2-diisoheptadecanoylglycerol (15-methyl-hexadecanoyl, iso-C17) + Glycerol 3-phosphate -> CMP + H+ + Phosphatidylglycerophosphate (15-methyl-hexadecanoyl, iso-C17) in the cytosol. isoheptadecanoyl-CDPdiacylglycerolsn-glycerol-3-phosphate 3-phosphatidyltransferase (EC 2.7.8.5), encoded by WP_002872523.1 or CJE104_RS05175. MetaNetX MNXR28716.
- H2O + Phosphatidylglycerophosphate (15-methyl-hexadecanoyl, iso-C17) -> Phosphatidylglycerol (15-methyl-hexadecanoyl, iso-C17) + phosphate in the cytosol. isoheptadecanoyl-Phosphatidylglycerophosphate phosphohydrolase (EC 3.1.3.27), encoded by WP_002858951.1 or CJE104_RS02775. MetaNetX MNXR28722.
- CDP-1,2-diisoheptadecanoylglycerol (15-methyl-hexadecanoyl, iso-C17) + L-serine -> CMP + H+ + Phosphatidylserine (15-methyl-hexadecanoyl, iso-C17) in the cytosol. isoheptadecanoyl-CDPdiacylglycerol-serine O-phosphatidyltransferase (EC 2.7.8.8), encoded by WP_002859122.1 or CJE104_RS08250. MetaNetX MNXR28683.
- H+ + Phosphatidylserine (15-methyl-hexadecanoyl, iso-C17) -> CO2 + Phosphatidylethanolamine (15-methyl-hexadecanoyl, iso-C17) in the cytosol. isoheptadecanoyl-phosphatidylserine decarboxylase (EC 4.1.1.65), encoded by WP_002872849.1 or WP_002872218.1 or CJE104_RS02300. MetaNetX MNXR28689.
- Glycerol 3-phosphate + fa11coa, Iso-C17:0 CoA Isoheptadecanoyl-CoA -> 1-isoheptadecanoyl-sn-glycerol 3-phosphate (15-methyl-hexadecanoyl, iso-C17) + CoA in the cytosol. isoheptadecanoyl-glycerol-3-phosphate O-acyltransferase (EC 2.3.1.15), encoded by WP_002854681.1 or (CJE104_RS06200 and CJE104_RS06070). MetaNetX MNXR28662.
- 1-isohexadecanoyl-sn-glycerol 3-phosphate (14-methyl-pentadecanoyl, iso-C16) + fa6coa,Iso-C16:0 CoA Isohexadecanoyl-CoA -> CoA + H+ + 1,2-diisohexadecanoyl-sn-glycerol 3-phosphate (14-methyl-pentadecanoyl, iso-C16) in the cytosol. isohexadecanoyl-1-acylglycerol-3-phosphate O-acyltransferase (EC 2.3.1.51), encoded by CJE104_RS04215 or WP_002872634.1. MetaNetX MNXR28676.
- CTP + H+ + 1,2-diisohexadecanoyl-sn-glycerol 3-phosphate (14-methyl-pentadecanoyl, iso-C16) -> CDP-1,2-diisohexadecanoylglycerol (14-methyl-pentadecanoyl, iso-C16) + Diphosphate in the cytosol. isohexadecanoyl-phosphatidate cytidylyltransferase (EC 2.7.7.41), encoded by WP_002869557.1 or CJE104_RS03900. MetaNetX MNXR80506.
- CDP-1,2-diisohexadecanoylglycerol (14-methyl-pentadecanoyl, iso-C16) + Glycerol 3-phosphate -> CMP + H+ + Phosphatidylglycerophosphate (14-methylpentadecanoyl, iso-C16) in the cytosol. isohexadecanoyl-CDPdiacylglycerolsn-glycerol-3-phosphate 3-phosphatidyltransferase (EC 2.7.8.5), encoded by WP_002872523.1 or CJE104_RS05175. MetaNetX MNXR28721.
- H2O + Phosphatidylglycerophosphate (14-methylpentadecanoyl, iso-C16) -> Phosphatidylglycerol (14-methylpentadecanoyl, iso-C16) + phosphate in the cytosol. isohexadecanoyl-Phosphatidylglycerophosphate phosphohydrolase (EC 3.1.3.27), encoded by CJE104_RS02775 or WP_002858951.1. MetaNetX MNXR28727.
- CDP-1,2-diisohexadecanoylglycerol (14-methyl-pentadecanoyl, iso-C16) + L-serine -> CMP + H+ + Phosphatidylserine (14-methyl-pentadecanoyl, iso-C16) in the cytosol. isohexadecanoyl-CDPdiacylglycerol-serine O-phosphatidyltransferase (EC 2.7.8.8), encoded by CJE104_RS08250 or WP_002859122.1. MetaNetX MNXR28688.
- H+ + Phosphatidylserine (14-methyl-pentadecanoyl, iso-C16) -> CO2 + Phosphatidylethanolamine (14-methyl-pentadecanoyl, iso-C16) in the cytosol. isohexadecanoyl-phosphatidylserine decarboxylase (EC 4.1.1.65), encoded by CJE104_RS02300 or WP_002872218.1 or WP_002872849.1. MetaNetX MNXR28694.
- Glycerol 3-phosphate + H+ + fa6coa,Iso-C16:0 CoA Isohexadecanoyl-CoA -> 1-isohexadecanoyl-sn-glycerol 3-phosphate (14-methyl-pentadecanoyl, iso-C16) + CoA in the cytosol. isohexadecanoyl-glycerol-3-phosphate O-acyltransferase (EC 2.3.1.15), encoded by WP_002854681.1 or (CJE104_RS06070 and CJE104_RS06200). MetaNetX MNXR28667.
- 1-anteisopentadecanoyl-sn-glycerol 3-phosphate (12-methyl-tetradecanoyl, anteiso-C15) + fa4coa,Anteiso-C15:0 CoA Anteisopentadecanoyl-CoA -> CoA + H+ + 1,2-dianteisopentadecanoyl-sn-glycerol 3-phosphate (12-methyl-tetradecanoyl, anteiso-C15) in the cytosol. anteisopentadecanoyl-1-acylglycerol-3-phosphate O-acyltransferase (EC 2.3.1.51), encoded by WP_002872634.1 or CJE104_RS04215. MetaNetX MNXR28675.
- CTP + H+ + 1,2-dianteisopentadecanoyl-sn-glycerol 3-phosphate (12-methyl-tetradecanoyl, anteiso-C15) -> CDP-1,2-dianteisopentadecanoylglycerol (12-methyl-tetradecanoyl, anteiso-C15) + Diphosphate in the cytosol. anteisopentadecanoyl-phosphatidate cytidylyltransferase (EC 2.7.7.41), encoded by WP_002869557.1 or CJE104_RS03900. MetaNetX MNXR80505.
- CDP-1,2-dianteisopentadecanoylglycerol (12-methyl-tetradecanoyl, anteiso-C15) + Glycerol 3-phosphate -> CMP + H+ + Phosphatidylglycerophosphate (12-methyl-tetradecanoyl, anteiso-C15) in the cytosol. anteisopentadecanoyl-CDPdiacylglycerolsn-glycerol-3-phosphate 3-phosphatidyltransferase (EC 2.7.8.5), encoded by WP_002872523.1 or CJE104_RS05175. MetaNetX MNXR28720.
- H2O + Phosphatidylglycerophosphate (12-methyl-tetradecanoyl, anteiso-C15) -> Phosphatidylglycerol (12-methyl-tetradecanoyl, anteiso-C15) + phosphate in the cytosol. anteisopentadecanoyl-Phosphatidylglycerophosphate phosphohydrolase (EC 3.1.3.27), encoded by CJE104_RS02775 or WP_002858951.1. MetaNetX MNXR28726.
- CDP-1,2-dianteisopentadecanoylglycerol (12-methyl-tetradecanoyl, anteiso-C15) + L-serine -> CMP + H+ + Phosphatidylserine (12-methyl-tetradecanoyl, anteiso-C15) in the cytosol. anteisopentadecanoyl-CDPdiacylglycerol-serine O-phosphatidyltransferase (EC 2.7.8.8), encoded by CJE104_RS08250 or WP_002859122.1. MetaNetX MNXR28687.
- H+ + Phosphatidylserine (12-methyl-tetradecanoyl, anteiso-C15) -> CO2 + Phosphatidylethanolamine (12-methyl-tetradecanoyl, anteiso-C15) in the cytosol. anteisopentadecanoyl-phosphatidylserine decarboxylase (EC 4.1.1.65), encoded by CJE104_RS02300 or WP_002872218.1 or WP_002872849.1. MetaNetX MNXR28693.
- fa4coa,Anteiso-C15:0 CoA Anteisopentadecanoyl-CoA + Glycerol 3-phosphate + H+ -> 1-anteisopentadecanoyl-sn-glycerol 3-phosphate (12-methyl-tetradecanoyl, anteiso-C15) + CoA in the cytosol. anteisopentadecanoyl-glycerol-3-phosphate O-acyltransferase (EC 2.3.1.15), encoded by WP_002854681.1 or (CJE104_RS06200 and CJE104_RS06070). MetaNetX MNXR28666.
- 1-anteisoheptadecanoyl-sn-glycerol 3-phosphate (14-methyl-hexadecanoyl, anteiso-C17) + fa12coa,Anteiso-C17:0 CoA Anteisoheptadecanoyl-CoA -> CoA + 1,2-dianteisoheptadecanoyl-sn-glycerol 3-phosphate (14-methyl-hexadecanoyl, anteiso-C17) in the cytosol. anteisoheptadecanoyl-1-acylglycerol-3-phosphate O-acyltransferase (EC 2.3.1.51), encoded by CJE104_RS04215 or WP_002872634.1. MetaNetX MNXR28671.
- CTP + H+ + 1,2-dianteisoheptadecanoyl-sn-glycerol 3-phosphate (14-methyl-hexadecanoyl, anteiso-C17) -> CDP-1,2-dianteisoheptadecanoylglycerol (14-methyl-hexadecanoyl, anteiso-C17) + Diphosphate in the cytosol. anteisoheptadecanoyl-phosphatidate cytidylyltransferase (EC 2.7.7.41), encoded by WP_002869557.1 or CJE104_RS03900. MetaNetX MNXR80502.
- CDP-1,2-dianteisoheptadecanoylglycerol (14-methyl-hexadecanoyl, anteiso-C17) + Glycerol 3-phosphate -> CMP + H+ + Phosphatidylglycerophosphate (14-methyl-hexadecanoyl, anteiso-C17) in the cytosol. anteisoheptadecanoyl-CDPdiacylglycerolsn-glycerol-3-phosphate 3-phosphatidyltransferase (EC 2.7.8.5), encoded by WP_002872523.1 or CJE104_RS05175. MetaNetX MNXR28717.
- H2O + Phosphatidylglycerophosphate (14-methyl-hexadecanoyl, anteiso-C17) -> Phosphatidylglycerol (14-methyl-hexadecanoyl, anteiso-C17) + phosphate in the cytosol. anteisoheptadecanoyl-Phosphatidylglycerophosphate phosphohydrolase (EC 3.1.3.27), encoded by WP_002858951.1 or CJE104_RS02775. MetaNetX MNXR28723.
- CDP-1,2-dianteisoheptadecanoylglycerol (14-methyl-hexadecanoyl, anteiso-C17) + L-serine -> CMP + H+ + Phosphatidylserine (14-methyl-hexadecanoyl, anteiso-C17) in the cytosol. anteisoheptadecanoyl-CDPdiacylglycerol-serine O-phosphatidyltransferase (EC 2.7.8.8), encoded by CJE104_RS08250 or WP_002859122.1. MetaNetX MNXR28684.
- H+ + Phosphatidylserine (14-methyl-hexadecanoyl, anteiso-C17) -> CO2 + Phosphatidylethanolamine (14-methyl-hexadecanoyl, anteiso-C17) in the cytosol. anteisoheptadecanoyl-phosphatidylserine decarboxylase (EC 4.1.1.65), encoded by WP_002872218.1 or WP_002872849.1 or CJE104_RS02300. MetaNetX MNXR28690.
- fa12coa,Anteiso-C17:0 CoA Anteisoheptadecanoyl-CoA + Glycerol 3-phosphate -> 1-anteisoheptadecanoyl-sn-glycerol 3-phosphate (14-methyl-hexadecanoyl, anteiso-C17) + CoA in the cytosol. anteisoheptadecanoyl-glycerol-3-phosphate O-acyltransferase (EC 2.3.1.15), encoded by WP_002854681.1 or (CJE104_RS06200 and CJE104_RS06070). MetaNetX MNXR28663.
- N-Acyl-L-amino acid + H2O <-> R total + H+ + L-2-Amino acid in the cytosol. N-Acyl-L-amino-acid amidohydrolase, encoded by WP_002872510.1.
- ATP + CoA + Pimelate -> AMP + Pimeloyl-CoA + Diphosphate in the cytosol. 6-carboxyhexanoate-CoA ligase (EC 6.2.1.14), no gene assigned. MetaNetX MNXR1141.
- Choline + NADP+ <-> betaine aldehyde + H+ + NADPH in the cytosol. Choline dehydrogenase (NADP), encoded by WP_002872958.1 or CJE104_RS00525.
- 1,2-Diacyl-sn-glycerol (didodecanoyl, n-C12:0) + ATP -> ADP + H+ + 1,2-didodecanoyl-sn-glycerol 3-phosphate in the cytosol. diacylglycerol kinase (n-C12:0) (EC 2.7.1.107), encoded by CJE104_RS01125 or WP_002872983.1. MetaNetX MNXR94179.
- CTP + H+ + 1,2-didodecanoyl-sn-glycerol 3-phosphate -> CDP-1,2-didodecanoylglycerol + Diphosphate in the cytosol. CDP-diacylglycerol synthetase (n-C12:0) (EC 2.7.7.41), encoded by CJE104_RS03900 or WP_002869557.1. MetaNetX MNXR68647.
- CDP-1,2-didodecanoylglycerol + Glycerol 3-phosphate -> CMP + H+ + Phosphatidylglycerophosphate (didodecanoyl, n-C12:0) in the cytosol. Phosphatidylglycerol synthase (n-C12:0) (EC 2.7.8.5), encoded by WP_002872523.1 or CJE104_RS05175. MetaNetX MNXR69692.
- H2O + Phosphatidylglycerophosphate (didodecanoyl, n-C12:0) -> Phosphatidylglycerol (didodecanoyl, n-C12:0) + phosphate in the cytosol. phosphatidylglycerol phosphate phosphatase (n-C14:0) (EC 3.1.3.27), encoded by WP_002858951.1 or CJE104_RS02775. MetaNetX MNXR69680.
- CDP-1,2-didodecanoylglycerol + L-serine -> CMP + H+ + phosphatidylserine (didodecanoyl, n-C12:0) in the cytosol. Phosphatidylserine syntase (n-C12:0) (EC 2.7.8.8), encoded by CJE104_RS08250 or WP_002859122.1. MetaNetX MNXR69812.
- H+ + phosphatidylserine (didodecanoyl, n-C12:0) -> CO2 + phosphatidylethanolamine (didodecanoyl, n-C12:0) in the cytosol. Phosphatidylserine decarboxylase (n-C12:0) (EC 4.1.1.65), encoded by WP_002872218.1 or WP_002872849.1 or CJE104_RS02300. MetaNetX MNXR84034.
- 1,2-Diacyl-sn-glycerol (ditetradecanoyl, n-C14:0) + ATP -> ADP + H+ + 1,2-ditetradecanoyl-sn-glycerol 3-phosphate in the cytosol. diacylglycerol kinase (n-C14:0) (EC 2.7.1.107), encoded by WP_002872983.1 or CJE104_RS01125. MetaNetX MNXR94180.
- 1,2-Diacyl-sn-glycerol (ditetradec-7-enoyl, n-C14:1) + ATP -> ADP + H+ + 1,2-ditetradec-7-enoyl-sn-glycerol 3-phosphate in the cytosol. diacylglycerol kinase (n-C14:1) (EC 2.7.1.107), encoded by CJE104_RS01125 or WP_002872983.1. MetaNetX MNXR94181.
- CTP + H+ + 1,2-ditetradec-7-enoyl-sn-glycerol 3-phosphate -> CDP-1,2-ditetradec-7-enoylglycerol + Diphosphate in the cytosol. CDP-diacylglycerol synthetase (n-C14:1) (EC 2.7.7.41), encoded by WP_002869557.1 or CJE104_RS03900. MetaNetX MNXR68649.
- CDP-1,2-ditetradec-7-enoylglycerol + Glycerol 3-phosphate -> CMP + H+ + Phosphatidylglycerophosphate (ditetradec-7-enoyl, n-C14:1) in the cytosol. Phosphatidylglycerol synthase (n-C14:1) (EC 2.7.8.5), encoded by WP_002872523.1 or CJE104_RS05175. MetaNetX MNXR69694.
- H2O + Phosphatidylglycerophosphate (ditetradec-7-enoyl, n-C14:1) -> Phosphatidylglycerol (ditetradec-7-enoyl, n-C14:1) + phosphate in the cytosol. phosphatidylglycerol phosphate phosphatase (n-C14:1) (EC 3.1.3.27), encoded by CJE104_RS02775 or WP_002858951.1. MetaNetX MNXR94244.
- CDP-1,2-ditetradec-7-enoylglycerol + L-serine -> CMP + H+ + phosphatidylserine (ditetradec-7-enoyl, n-C14:1) in the cytosol. Phosphatidylserine syntase (n-C14:1) (EC 2.7.8.8), encoded by CJE104_RS08250 or WP_002859122.1. MetaNetX MNXR69814.
- H+ + phosphatidylserine (ditetradec-7-enoyl, n-C14:1) -> CO2 + phosphatidylethanolamine (ditetradec-7-enoyl, n-C14:1) in the cytosol. Phosphatidylserine decarboxylase (n-C14:1) (EC 4.1.1.65), encoded by CJE104_RS02300 or WP_002872849.1 or WP_002872218.1. MetaNetX MNXR94266.
- 1,2-Diacyl-sn-glycerol (dihexadecanoyl, n-C16:0) + ATP -> ADP + H+ + 1,2-dihexadecanoyl-sn-glycerol 3-phosphate in the cytosol. diacylglycerol kinase (n-C16:0) (EC 2.7.1.107), encoded by CJE104_RS01125 or WP_002872983.1. MetaNetX MNXR82117.
- 1,2-Diacyl-sn-glycerol (dihexadec-9-enoyl, n-C16:1) + ATP -> ADP + H+ + 1,2-dihexadec-9-enoyl-sn-glycerol 3-phosphate in the cytosol. diacylglycerol kinase (n-C16:1) (EC 2.7.1.107), encoded by WP_002872983.1 or CJE104_RS01125. MetaNetX MNXR94182.
- CTP + H+ + 1,2-dihexadec-9-enoyl-sn-glycerol 3-phosphate -> CDP-1,2-dihexadec-9-enoylglycerol + Diphosphate in the cytosol. CDP-diacylglycerol synthetase (n-C16:1) (EC 2.7.7.41), encoded by WP_002869557.1 or CJE104_RS03900. MetaNetX MNXR68652.
- CDP-1,2-dihexadec-9-enoylglycerol + Glycerol 3-phosphate -> CMP + H+ + Phosphatidylglycerophosphate (dihexadec-9-enoyl, n-C16:1) in the cytosol. Phosphatidylglycerol synthase (n-C16:1) (EC 2.7.8.5), encoded by CJE104_RS05175 or WP_002872523.1. MetaNetX MNXR69697.
- H2O + Phosphatidylglycerophosphate (dihexadec-9-enoyl, n-C16:1) -> Phosphatidylglycerol (dihexadec-9-enoyl, n-C16:1) + phosphate in the cytosol. phosphatidylglycerol phosphate phosphatase (n-C16:1) (EC 3.1.3.27), encoded by CJE104_RS02775 or WP_002858951.1. MetaNetX MNXR69685.
- CDP-1,2-dihexadec-9-enoylglycerol + L-serine -> CMP + H+ + phosphatidylserine (dihexadec-9-enoyl, n-C16:1) in the cytosol. Phosphatidylserine syntase (n-C16:1) (EC 2.7.8.8), encoded by CJE104_RS08250 or WP_002859122.1. MetaNetX MNXR69816.
- H+ + phosphatidylserine (dihexadec-9-enoyl, n-C16:1) -> CO2 + phosphatidylethanolamine (dihexadec-9enoyl, n-C16:1) in the cytosol. Phosphatidylserine decarboxylase (n-C16:1) (EC 4.1.1.65), encoded by WP_002872849.1 or WP_002872218.1 or CJE104_RS02300. MetaNetX MNXR84036.
- 1,2-Diacyl-sn-glycerol (dioctadecanoyl, n-C18:0) + ATP -> ADP + H+ + 1,2-dioctadecanoyl-sn-glycerol 3-phosphate in the cytosol. diacylglycerol kinase (n-C18:0) (EC 2.7.1.107), encoded by CJE104_RS01125 or WP_002872983.1. MetaNetX MNXR94183.
- 1,2-Diacyl-sn-glycerol (dioctadec-11-enoyl, n-C18:1) + ATP -> ADP + H+ + 1,2-dioctadec-11-enoyl-sn-glycerol 3-phosphate in the cytosol. diacylglycerol kinase (n-C18:1) (EC 2.7.1.107), encoded by CJE104_RS01125 or WP_002872983.1. MetaNetX MNXR94184.
- CTP + H+ + 1,2-dioctadec-11-enoyl-sn-glycerol 3-phosphate -> CDP-1,2-dioctadec-11-enoylglycerol + Diphosphate in the cytosol. CDP-diacylglycerol synthetase (n-C18:1) (EC 2.7.7.41), encoded by CJE104_RS03900 or WP_002869557.1. MetaNetX MNXR68654.
- CDP-1,2-dioctadec-11-enoylglycerol + Glycerol 3-phosphate -> CMP + H+ + Phosphatidylglycerophosphate (dioctadec-11-enoyl, n-C18:1) in the cytosol. Phosphatidylglycerol synthase (n-C18:1) (EC 2.7.8.5), encoded by CJE104_RS05175 or WP_002872523.1. MetaNetX MNXR69699.
- H2O + Phosphatidylglycerophosphate (dioctadec-11-enoyl, n-C18:1) -> Phosphatidylglycerol (dioctadec-11-enoyl, n-C18:1) + phosphate in the cytosol. phosphatidylglycerol phosphate phosphatase (n-C18:1) (EC 3.1.3.27), encoded by WP_002858951.1 or CJE104_RS02775. MetaNetX MNXR69687.
- CDP-1,2-dioctadec-11-enoylglycerol + L-serine -> CMP + H+ + phosphatidylserine (dioctadec-11-enoyl, n-C18:1) in the cytosol. Phosphatidylserine syntase (n-C18:1) (EC 2.7.8.8), encoded by CJE104_RS08250 or WP_002859122.1. MetaNetX MNXR69818.
- H+ + phosphatidylserine (dioctadec-11-enoyl, n-C18:1) -> CO2 + phosphatidylethanolamine (dioctadec-11-enoyl, n-C18:1) in the cytosol. Phosphatidylserine decarboxylase (n-C18:1) (EC 4.1.1.65), encoded by CJE104_RS02300 or WP_002872218.1 or WP_002872849.1. MetaNetX MNXR69807.
- (2-Aminoethyl)phosphonate + CTP + H+ -> CMP-2-aminoethylphosphonate + Diphosphate in the cytosol. Ethanolamine-Phosphate Cytidylyltransferase (EC 2.7.7.14), encoded by CJE104_RS03660.
- Dodecanoyl-ACP (n-C12:0ACP) + Glycerol 3-phosphate -> 1-acyl-sn-glycerol 3-phosphate(2-) + acyl carrier protein in the cytosol. glycerol-3-phosphate acyltransferase (C12:0) (EC 2.3.1.15), encoded by WP_002854681.1 or (CJE104_RS06070 and CJE104_RS06200). MetaNetX MNXR55513.
- 1-acyl-sn-glycerol 3-phosphate(2-) + Dodecanoyl-ACP (n-C12:0ACP) -> acyl carrier protein + 1,2-didodecanoyl-sn-glycerol 3-phosphate in the cytosol. 1-tetradecanoyl-sn-glycerol 3-phosphate O-acyltransferase (n-C12:0) (EC 2.3.1.51), encoded by CJE104_RS04215 or WP_002872634.1. MetaNetX MNXR68311.
- Glycerol 3-phosphate + Myristoyl-ACP (n-C14:0ACP) -> 1-tetradecanoyl-sn-glycerol 3-phosphate + acyl carrier protein in the cytosol. glycerol-3-phosphate acyltransferase (C14:0) (EC 2.3.1.15), encoded by WP_002854681.1 or (CJE104_RS06070 and CJE104_RS06200). MetaNetX MNXR69065.
- 1-tetradecanoyl-sn-glycerol 3-phosphate + Myristoyl-ACP (n-C14:0ACP) -> acyl carrier protein + 1,2-ditetradecanoyl-sn-glycerol 3-phosphate in the cytosol. 1-tetradecanoyl-sn-glycerol 3-phosphate O-acyltransferase (n-C14:0) (EC 2.3.1.51), encoded by CJE104_RS04215 or WP_002872634.1. MetaNetX MNXR81582.
- Glycerol 3-phosphate + cis-tetradec-7-enoyl-[acyl-carrier protein] (n-C14:1) -> 1-tetradec-7-enoyl-sn-glycerol 3-phosphate + acyl carrier protein in the cytosol. glycerol-3-phosphate acyltransferase (C14:1) (EC 2.3.1.15), encoded by WP_002854681.1 or (CJE104_RS06070 and CJE104_RS06200). MetaNetX MNXR69066.
- 1-tetradec-7-enoyl-sn-glycerol 3-phosphate + cis-tetradec-7-enoyl-[acyl-carrier protein] (n-C14:1) -> acyl carrier protein + 1,2-ditetradec-7-enoyl-sn-glycerol 3-phosphate in the cytosol. 1-tetradec-7-enoyl-sn-glycerol 3-phosphate O-acyltransferase (n-C14:1) (EC 2.3.1.51), encoded by CJE104_RS04215 or WP_002872634.1. MetaNetX MNXR68313.
- Glycerol 3-phosphate + Palmitoyl-ACP (n-C16:0ACP) -> 1-hexadecanoyl-sn-glycerol 3-phosphate + acyl carrier protein in the cytosol. glycerol-3-phosphate acyltransferase (C16:0) (EC 2.3.1.15), encoded by WP_002854681.1 or (CJE104_RS06070 and CJE104_RS06200). MetaNetX MNXR69067.
- 1-hexadecanoyl-sn-glycerol 3-phosphate + Palmitoyl-ACP (n-C16:0ACP) -> acyl carrier protein + 1,2-dihexadecanoyl-sn-glycerol 3-phosphate in the cytosol. 1-hexadecanoyl-sn-glycerol 3-phosphate O-acyltransferase (n-C16:0) (EC 2.3.1.51), encoded by WP_002872634.1 or CJE104_RS04215. MetaNetX MNXR81583.
- Glycerol 3-phosphate + cis-hexadec-9-enoyl-[acyl-carrier protein] (n-C16:1) -> 1-hexadec-9-enoyl-sn-glycerol 3-phosphate + acyl carrier protein in the cytosol. glycerol-3-phosphate acyltransferase (C16:1) (EC 2.3.1.15), encoded by WP_002854681.1 or (CJE104_RS06200 and CJE104_RS06070). MetaNetX MNXR82925.
- 1-hexadec-9-enoyl-sn-glycerol 3-phosphate + cis-hexadec-9-enoyl-[acyl-carrier protein] (n-C16:1) -> acyl carrier protein + 1,2-dihexadec-9-enoyl-sn-glycerol 3-phosphate in the cytosol. 1-hexadec-7-enoyl-sn-glycerol 3-phosphate O-acyltransferase (n-C16:1) (EC 2.3.1.51), encoded by CJE104_RS04215 or WP_002872634.1. MetaNetX MNXR81585.
- Glycerol 3-phosphate + Octadecanoyl-ACP (n-C18:0ACP) -> 1-octadecanoyl-sn-glycerol 3-phosphate + acyl carrier protein in the cytosol. glycerol-3-phosphate acyltransferase (C18:0) (EC 2.3.1.15), encoded by WP_002854681.1 or (CJE104_RS06070 and CJE104_RS06200). MetaNetX MNXR82926.
- 1-octadecanoyl-sn-glycerol 3-phosphate + Octadecanoyl-ACP (n-C18:0ACP) -> acyl carrier protein + 1,2-dioctadecanoyl-sn-glycerol 3-phosphate in the cytosol. 1-octadecanoyl-sn-glycerol 3-phosphate O-acyltransferase (n-C18:0) (EC 2.3.1.51), encoded by CJE104_RS04215 or WP_002872634.1. MetaNetX MNXR81586.
- Glycerol 3-phosphate + cis-octadec-11-enoyl-[acyl-carrier protein] (n-C18:1) -> 1-octadec-11-enoyl-sn-glycerol 3-phosphate + acyl carrier protein in the cytosol. glycerol-3-phosphate acyltransferase (C18:1) (EC 2.3.1.15), encoded by WP_002854681.1 or (CJE104_RS06070 and CJE104_RS06200). MetaNetX MNXR82928.
- 1-octadec-11-enoyl-sn-glycerol 3-phosphate + cis-octadec-11-enoyl-[acyl-carrier protein] (n-C18:1) -> acyl carrier protein + 1,2-dioctadec-11-enoyl-sn-glycerol 3-phosphate in the cytosol. 1-octadec-7-enoyl-sn-glycerol 3-phosphate O-acyltransferase (n-C18:1) (EC 2.3.1.51), encoded by CJE104_RS04215 or WP_002872634.1. MetaNetX MNXR81588.
- CTP + Glycerol 3-phosphate + H+ -> CDPglycerol + Diphosphate in the cytosol. glycerol-3-phosphate cytidylyltransferase (EC 2.7.7.39), encoded by WP_002872355.1 or CJE104_RS06670. MetaNetX MNXR99874.
- Glycerol 3-phosphate + NAD+ <-> Dihydroxyacetone phosphate + H+ + NADH in the cytosol. Glycerol-3-Phosphate Dehydrogenase (NAD) (EC 1.1.1.94), encoded by CJE104_RS03220 or CJE104_RS03220. MetaNetX MNXR2438.
- Glycerol 3-phosphate + NADP+ -> Dihydroxyacetone phosphate + H+ + NADPH in the cytosol. glycerol-3-phosphate dehydrogenase (NADP) (EC 1.1.1.94), encoded by CJE104_RS03220 or CJE104_RS03220. Rhea 11099; KEGG R00844; MetaNetX MNXR99877.
- cholesterol + Phosphatidylcholine -> lysophosphatidylcholine + cholesterol ester in the cytosol. Phosphatidylcholine:Sterol O-Acyltransferase (EC 2.3.1.43), encoded by WP_002872412.1 or CJE104_RS06315. Rhea 21207; KEGG R02114.
- 2-Acyl-Sn-Glycero-3-Phosphocholine <-> lysophosphatidylcholine in the cytosol. Lysolecithin 2,3-acylmutase, encoded by WP_002872435.1 or CJE104_RS06060 or CJE104_RS03365.
- 1,2-Dianteisoheptadecanoyl-sn-glycerol + ATP -> ADP + H+ + 1,2-dianteisoheptadecanoyl-sn-glycerol 3-phosphate (14-methyl-hexadecanoyl, anteiso-C17) in the cytosol. anteisoheptadecanoyl-Diacylglycerol kinase (EC 2.7.1.107), encoded by CJE104_RS01125 or WP_002872983.1. MetaNetX MNXR28711.
- 1,2-Dianteisopentadecanoyl-sn-glycerol + ATP -> ADP + H+ + 1,2-dianteisopentadecanoyl-sn-glycerol 3-phosphate (12-methyl-tetradecanoyl, anteiso-C15) in the cytosol. anteisopentadecanoyl-Diacylglycerol kinase (EC 2.7.1.107), encoded by WP_002872983.1 or CJE104_RS01125. MetaNetX MNXR28714.
- 1,2-Diisoheptadecanoyl-sn-glycerol + ATP -> ADP + H+ + 1,2-diisoheptadecanoyl-sn-glycerol 3-phosphate (15-methyl-hexadecanoyl, iso-C17) in the cytosol. isoheptadecanoyl-Diacylglycerol kinase (EC 2.7.1.107), encoded by WP_002872983.1 or CJE104_RS01125. MetaNetX MNXR28710.
- 1,2-Diisohexadecanoyl-sn-glycerol + ATP -> ADP + H+ + 1,2-diisohexadecanoyl-sn-glycerol 3-phosphate (14-methyl-pentadecanoyl, iso-C16) in the cytosol. isohexadecanoyl-Diacylglycerol kinase (EC 2.7.1.107), encoded by WP_002872983.1 or CJE104_RS01125. MetaNetX MNXR28715.
- 1,2-Diisopentadecanoyl-sn-glycerol + ATP -> ADP + H+ + 1,2-diisopentadecanoyl-sn-glycerol 3-phosphate (13-methyl-tetradecanoyl, iso-C15) in the cytosol. isopentadecanoyl-Diacylglycerol kinase (EC 2.7.1.107), encoded by WP_002872983.1 or CJE104_RS01125. MetaNetX MNXR28713.
- 1,2-Diisotetradecanoyl-sn-glycerol + ATP -> ADP + H+ + 1,2-diisotetradecanoyl-sn-glycerol 3-phosphate (12-methyl-tridecanoyl, iso-C14) in the cytosol. isotetradecanoyl-Diacylglycerol kinase (EC 2.7.1.107), encoded by WP_002872983.1 or CJE104_RS01125. MetaNetX MNXR28712.
- N-methylethanolaminium phosphate(1-) + CTP + H+ <-> CDP-N-methylethanolamine + Diphosphate in the cytosol. CTP:N-methylethanolamine-phosphate cytidylyltransferase, encoded by CJE104_RS02790.
- CTP + O-phosphonatoethanaminium(1-) + H+ -> CDP-ethanolamine(1-) + Diphosphate in the cytosol. Phosphoethanolamine Cytidyltransferase (EC 2.7.7.14), encoded by CJE104_RS03660. Rhea 24595; KEGG R02038; MetaNetX MNXR102498.
- 1-alkyl 2-acylglycerol + CDP-ethanolamine(1-) + H+ -> 1-alkyl 2-acylglycerol 3-phosphoethanolamine + CMP + H2O in the cytosol. Alkyl Acylglycerol Phosphoethanolamine Transferase, encoded by WP_002872891.1 or CJE104_RS01810.